BC03LN_87 (blhansen/GEM_method_review): Transport
Organism: an organism or community that the file does not name
20 reactions and 19 genes.
The model file names no subsystems; reactions are grouped by the subsystem or pathway that their identifiers have in BiGG, VMH, KEGG or MetaCyc, so a group may be only a fragment of its pathway.

- L-argininium(1+) [extracellular space] => L-argininium(1+) [cytoplasm]. L-arginine transport via diffusion (extracellular to cytosol), encoded by HGNC:11057 or HGNC:11060 or HGNC:11061 or HGNC:14679.
- coenzyme A(4-) [cytoplasm] <=> coenzyme A(4-) [mitochondrion]. CoA transporter, encoded by HGNC:10986.
- palmitoleate [extracellular space] <=> palmitoleate [cytoplasm]. fatty acid transport via diffusion, encoded by HGNC:10996.
- 3 sodium(1+) [extracellular space] + phosphate [extracellular space] <=> 3 sodium(1+) [cytoplasm] + phosphate [cytoplasm]. phosphate transport in/out via three Na+ symporter, encoded by HGNC:10932 or HGNC:10931 or HGNC:10930 or HGNC:10929 or HGNC:11019 or HGNC:11020.
- acetate [extracellular space] + sodium(1+) [extracellular space] <=> acetate [cytoplasm] + sodium(1+) [cytoplasm]. acetate transport by SMCT1, encoded by HGNC:19119.
- sodium(1+) [extracellular space] + L-proline [extracellular space] <=> sodium(1+) [cytoplasm] + L-proline [cytoplasm]. proline transport by B0AT2, no gene assigned.
- ammonium [cytoplasm] <=> ammonium [mitochondrion]. Free diffusion, no gene assigned.
- folic acid [extracellular space] => folic acid [cytoplasm]. folate transport by folate receptors, encoded by HGNC:3791 or HGNC:3793 or HGNC:3795.
- (R)-carnitine [cytoplasm] + O-palmitoleoylcarnitine [mitochondrion] <=> (R)-carnitine [mitochondrion] + O-palmitoleoylcarnitine [cytoplasm]. Facilitated diffusion, no gene assigned.
- propionyl-CoA(4-) [cytoplasm] <=> propionyl-CoA(4-) [mitochondrion]. Postulated transport reaction, no gene assigned.
- phosphate [cytoplasm] => phosphate [extracellular space]. Facilitated diffusion, no gene assigned.
- L-glutamine [extracellular space] <=> L-glutamine [cytoplasm]. Major Facilitator(MFS) TCDB:2.A.1.44.1, encoded by HGNC:9225.
- D-glucopyranose [cytoplasm] => D-glucopyranose [extracellular space]. Transport of glucose into the portal blood, encoded by HGNC:11006.
- glycerol [extracellular space] <=> glycerol [cytoplasm]. difussion of glycerol accross the brush border membrane, no gene assigned.
- fumarate(2-) [extracellular space] <=> fumarate(2-) [cytoplasm]. Fumarate transport, no gene assigned.
- fumarate(2-) [cytoplasm] + succinate(2-) [mitochondrion] <=> fumarate(2-) [mitochondrion] + succinate(2-) [cytoplasm]. Mitochondrial Carrier (MC) TCDB:2.A.29.2.2, no gene assigned.
- phosphate [mitochondrion] + succinate(2-) [cytoplasm] <=> phosphate [cytoplasm] + succinate(2-) [mitochondrion]. succinate transport, mitochondrial, encoded by HGNC:10980.
- 5'-xanthylate(2-) [extracellular space] <=> 5'-xanthylate(2-) [cytoplasm]. Xanthosine 5-phosphate transport, no gene assigned.
- dCMP(2-) [extracellular space] <=> dCMP(2-) [cytoplasm]. dCMP transport, no gene assigned.
- ATP(4-) [cytoplasm] + coenzyme A(4-) [cytoplasm] + palmitate [extracellular space] => AMP(2-) [cytoplasm] + palmitoyl-CoA(4-) [cytoplasm] + diphosphate(3-) [cytoplasm]. palmitate transport by FATP, no gene assigned.